One subsystem of Naive_SpecificModel_matlab (HelikarLab/COMO), a genome-scale metabolic model of Homo sapiens: 4 reactions.

reaction | equation | compartment | EC | gene rule | PMID
Thiamin pyrophosphatase | H2O + Thiamine Diphosphate => H+ + Orthophosphate + Thiamin Monophosphate | cytoplasm | 3.6.1.15 | - | -
Thiamin phosphatase | H2O + Thiamin Monophosphate => Orthophosphate + Thiamin | cytoplasm | 3.1.3.2 | - | -
Thiamin pyrophosphatase, mitochondrial | H2O + Thiamine Diphosphate => H+ + Orthophosphate + Thiamin Monophosphate | mitochondrion | 3.6.1.15 | - | -
Thiamine diphosphate kinase | ATP + Thiamine Diphosphate => ADP + Thiamine-Triphosphate | cytoplasm | 2.7.6.2 | - | -

Subsystem: Thiamine metabolism